A KEGG organism pathway
Organism: Paenibacillus mucilaginosus 3016 (Prokaryotes > Bacteria > Bacilli > Paenibacillus)
The steps and any description are KEGG's general ones. This genome's genes are matched to them by orthology.

Genes:
  PM3016_166: LigA [K01972; EC 6.5.1.2]
  PM3016_1620: PolA [K02335; EC 2.7.7.7]
  PM3016_165: PcrA [K03657; EC 5.6.2.4]
  PM3016_21: ATP-dependent DNA helicase replicase [K03657; EC 5.6.2.4]
  PM3016_4602: UvrD/REP helicase [K03657; EC 5.6.2.4]
  PM3016_5020: UvrD/REP helicase [K03657; EC 5.6.2.4]
  PM3016_7139: Mfd [K03723; EC 5.6.2.4]
  PM3016_5270: putative ATP-dependent helicase [K10843; EC 5.6.2.4]
  PM3016_7320: Rtel-1 [K10844; EC 5.6.2.3]

The pathway described above: Nucleotide excision repair - Paenibacillus mucilaginosus 3016
KEGG pathway pmq03420
Class: Genetic Information Processing > Replication and repair
